One subsystem of AGORA2 Lactobacillus casei W56, a genome-scale metabolic model of Lactobacillus casei W56, version 2.01: 5 reactions and 20 genes.
Reactions are grouped by the subsystem they have in other AGORA2 strains.

1. 3, 4-Dihydroxyphenylethyleneglycol:NAD+ Oxidoreductase, EC 1.1.1.1
   3,4-Dihydroxymandelaldehyde + H+ + NADH <-> 3,4-Dihydroxyphenylethyleneglycol + NAD+  (cytoplasm)
   Genes: WP_012492121.1 or WP_012492110.1 or WP_012492231.1 or BN194_RS04130 or BN194_RS11770

2. 3-Maleylpyruvate cis-trans-isomerase
   Maleylpyruvate <-> 3-Fumarylpyruvate  (cytoplasm)
   Genes: WP_003595901.1 or WP_003565921.1

3. ATP:[protein]-L-tyrosine O-phosphotransferase (receptor-type)
   ATP + H+ + Protein tyrosine <-> Protein Tyrosine Phosphate + ADP  (cytoplasm)
   Genes: BN194_RS08035 or WP_012492023.1

4. Tyrosine Transaminase, EC 2.6.1.1, 2.6.1.5, 2.6.1.57, 2.6.1.9
   2-Oxoglutarate + L-tyrosine <-> 3-(4-hydroxyphenyl)pyruvate + L-glutamate  (cytoplasm)
   Genes: 1215914.3.1685_20.peg or 1215914.3.1737_21.peg or 1215914.3.2402_18.peg or 1215914.3.306_21.peg or 1215914.3.308_21.peg or 1215914.3.936_18.peg

5. 4-Hydroxyphenylpyruvate:oxygen oxidoreductase (decarboxylating)
   2 3-(4-hydroxyphenyl)pyruvate + O2 -> 2 4-hydroxyphenylacetate + 2 CO2  (cytoplasm)
   Genes: BN194_RS09820 or WP_003577806.1 or BN194_RS11385 or WP_003605737.1 or WP_003566048.1

Genes: WP_012492121.1, WP_012492110.1, WP_012492231.1, BN194_RS04130, BN194_RS11770, BN194_RS09820, WP_003577806.1, BN194_RS11385, WP_003605737.1, WP_003566048.1, WP_003595901.1, WP_003565921.1, BN194_RS08035, WP_012492023.1, 1215914.3.1685_20.peg, 1215914.3.1737_21.peg, 1215914.3.2402_18.peg, 1215914.3.306_21.peg, 1215914.3.308_21.peg, 1215914.3.936_18.peg

Subsystem: Tyrosine metabolism